One subsystem of NparisiiERTm1 (maureencarey/paradigm), a genome-scale metabolic model of an organism or community that the file does not name: 6 reactions and 6 genes.
The model file names no subsystems; reactions are grouped by the subsystem or pathway that their identifiers have in BiGG, VMH, KEGG or MetaCyc, so a group may be only a fragment of its pathway.

reaction | equation | compartment | EC | gene rule | PMID
Adenosine monophosphate deaminase | AMP + H2O + H+ => IMP + Ammonium | cytoplasm | 3.5.4.6, 3.5.4.17 | NEPG_00334-t26_1-p1 | -
Nucleoside-diphosphate kinase (ATP dIDP) | ATP + DIDP; 2'-deoxyinosine-5'-diphosphate(3-) => ADP + DITP(4-) | cytoplasm | 2.7.4.6 | NEPG_01205-t26_1-p1 | -
3'-Phospho-5'-adenylyl sulfate 3'-phosphohydrolase | H2O + 3'-Phosphoadenylyl sulfate => Adenosine 5'-phosphosulfate + Phosphate | cytoplasm | 3.1.3.7 | NEPG_01087 | -
Dinucleosidetriphosphatase | P1,P3-Bis(5'-adenosyl) triphosphate + H2O => ADP + AMP + 2 H+ | cytoplasm | 3.6.1.29 | NEPG_01423 | -
Nucleoside-diphosphatase (IDP), extracellular | H2O + IDP => H+ + IMP + Phosphate | extracellular | 3.6.1.64, 3.6.1.6, 3.6.1.5 | NEPG_01850 or NEPG_01906 | -
IDP-apyrase | H2O + IDP => H+ + IMP + Phosphate | cytoplasm | 3.6.1.64, 3.6.1.6, 3.6.1.5 | NEPG_01850 or NEPG_01906 | -

Genes: NEPG_00334-t26_1-p1, NEPG_01205-t26_1-p1, NEPG_01087, NEPG_01423, NEPG_01850, NEPG_01906

Subsystem: Nucleotides